Protein export - Flavobacterium psychrophilum v4-33
KEGG pathway fpk03060
Organism: Flavobacterium psychrophilum v4-33 (Prokaryotes > Bacteria > Bacteroidota > Flavobacterium)
Projected from a reference pathway through KEGG orthologs, so not all of it need apply to this organism.
Class: Genetic Information Processing > Folding, sorting and degradation

[Genes]
IA06_06275: preprotein translocase subunit SecY [K03076]
IA06_05575: preprotein translocase subunit SecE [K03073]
IA06_09680: preprotein translocase subunit SecG [K03075]
IA06_02595: preprotein translocase subunit SecD [K12257]
IA06_02630: preprotein translocase subunit YajC [K03210]
IA06_09225: membrane protein [K03217]
secA (IA06_02865): preprotein translocase subunit SecA [K03070; EC 7.4.2.8]
IA06_07050: signal recognition particle [K03106; EC 3.6.5.4]
IA06_06820: cell division protein FtsY [K03110]
IA06_10205: Sec-independent protein translocase (twin-arginine translocation protein) [K03116]
IA06_12295: preprotein translocase subunit TatA [K03116]
IA06_05850: preprotein translocase subunit TatC [K03118]
IA06_05295: signal peptidase I [K03100; EC 3.4.21.89]
IA06_01005: lipoprotein signal peptidase [K03101; EC 3.4.23.36]
